SRR9222496.asm1 (Gibbons-Lab/2021_microbiome_course_data): Alternate Carbon Metabolism
Organism: an organism or community that the file does not name
117 reactions and 96 genes.
The model file names no subsystems; reactions are grouped by the subsystem or pathway that their identifiers have in BiGG, VMH, KEGG or MetaCyc, so a group may be only a fragment of its pathway.

reaction | equation | compartment | EC | gene rule | PMID
S-Propane-1,2-diol facilitated transport | (S)-Propane-1,2-diol [extracellular space] ⇌ (S)-Propane-1,2-diol [cytosol] | several | - | - | -
Lacaldehyde reductase (S-propane-1,2-diol forming) | H+ + L-Lactaldehyde + Nicotinamide adenine dinucleotide - reduced ⇌ (S)-Propane-1,2-diol + Nicotinamide adenine dinucleotide | cytosol | 1.1.1.77 | k141_35_18 | -
2-dehydro-D-gluconate reductase (NADH) | 2-Dehydro-D-gluconate + H+ + Nicotinamide adenine dinucleotide - reduced → D-Gluconate + Nicotinamide adenine dinucleotide | cytosol | - | k141_93_36 | -
Gluconokinase | ATP + D-Gluconate → 6-Phospho-D-gluconate + ADP + H+ | cytosol | 2.7.1.12 | k141_171_32 | -
Phosphogluconate phosphatase | 6-Phospho-D-gluconate + H2O → D-Gluconate + Phosphate | cytosol | - | k141_115_36 or k141_92_44 | -
2-dehydro-D-gluconate reductase (NADPH) | 2-Dehydro-D-gluconate + H+ + Nicotinamide adenine dinucleotide phosphate - reduced → D-Gluconate + Nicotinamide adenine dinucleotide phosphate | cytosol | 1.1.1.215 | k141_93_36 | -
Alpha-amylase (periplasm) | 1,4-alpha-D-glucan → Maltohexaose | periplasm | - | k141_33_79 | -
Arbutin 6-phosphate glucohydrolase | Arbutin 6-phosphate + H2O → D-Glucose 6-phosphate + Hydroquinone | cytosol | 3.2.1.86 | k141_145_40 | -
Phosphoglucomutase | D-Glucose 1-phosphate ⇌ D-Glucose 6-phosphate | cytosol | 5.4.2.2, 5.4.2.5, 5.4.2.8 | k141_105_88 or k141_109_4 or k141_145_53 or k141_22_19 or k141_34_54 or k141_91_101 or k141_91_84 or k141_92_44 | -
N-acetylmuramate 6-phosphate hydrolase | N-acetylmuramate 6-phosphate + H2O → N-Acetyl-D-glucosamine 6-phosphate + D-Lactate | cytosol | 4.2.1.126 | - | -
N-acetylglucosamine-6-phosphate deacetylase | N-Acetyl-D-glucosamine 6-phosphate + H2O → Acetate + D-Glucosamine 6-phosphate | cytosol | 3.5.1.25 | k141_160_25 or k141_50_10 | -
Glucosamine-6-phosphate deaminase | D-Glucosamine 6-phosphate + H2O → D-Fructose 6-phosphate + Ammonium | cytosol | 3.5.99.6 | k141_160_24 or k141_50_11 | -
Allulose 6-phosphate epimerase | Allulose 6-phosphate ⇌ D-Fructose 6-phosphate | cytosol | 5.1.3.- | k141_105_37 | -
D-fructose 6-phosphate phosphatase | D-Fructose 6-phosphate + H2O → D-Fructose + Phosphate | cytosol | - | k141_115_36 or k141_152_29 or k141_92_44 | -
Hexokinase (D-fructose:ATP) | ATP + D-Fructose → ADP + D-Fructose 6-phosphate + H+ | cytosol | 2.7.1.1, 2.7.1.4 | k141_160_21 or k141_74_38 or k141_93_51 or k141_96_18 | -
Mannose-6-phosphate isomerase | D-Mannose 6-phosphate ⇌ D-Fructose 6-phosphate | cytosol | 5.3.1.8 | k141_145_40 | -
Sorbitol-6-phosphate dehydrogenase | Nicotinamide adenine dinucleotide + D-Sorbitol 6-phosphate ⇌ D-Fructose 6-phosphate + H+ + Nicotinamide adenine dinucleotide - reduced | cytosol | 1.1.1.140 | - | -
N-acetylmannosamine 6-phosphate epimerase | N-Acetyl-D-mannosamine 6-phosphate ⇌ N-Acetyl-D-glucosamine 6-phosphate | cytosol | 5.1.3.9 | k141_160_19 | -
Alcohol dehydrogenase (methanol) | Methanol + Nicotinamide adenine dinucleotide ⇌ Formaldehyde + H+ + Nicotinamide adenine dinucleotide - reduced | cytosol | 1.1.1.244 | k141_35_18 | -
Alcohol dehydrogenase (butanol) | Butanol + Nicotinamide adenine dinucleotide ⇌ Butanal + H+ + Nicotinamide adenine dinucleotide - reduced | cytosol | 1.1.1.- | k141_34_102 or k141_35_18 | -
Aldehyde dehydrogenase (butanal, NAD) | Butanal + H2O + Nicotinamide adenine dinucleotide → Butyrate (n-C4:0) + 2 H+ + Nicotinamide adenine dinucleotide - reduced | cytosol | - | - | -
Allose kinase | D-Allose + ATP → ADP + D-Allose 6-phosphate + H+ | cytosol | 2.7.1.55 | - | -
Allose 6-phosphate isomerase | D-Allose 6-phosphate ⇌ Allulose 6-phosphate | cytosol | 5.3.1.6 | k141_152_25 | -
Allantoate amidohydrolase | Allantoate + 2 H2O + 2 H+ → CO2 + 2 Ammonium + (-)-Ureidoglycolate | cytosol | 3.5.3.9 | - | -
N-acetyl-D-mannosamine kinase | N-Acetyl-D-mannosamine + ATP → N-Acetyl-D-mannosamine 6-phosphate + ADP + H+ | cytosol | 2.7.1.60 | k141_160_21 | -
L-arabinose isomerase | L-Arabinose ⇌ L-Ribulose | cytosol | 5.3.1.4, 5.3.1.5 | k141_34_105 | -
L-ribulokinase (L-ribulose) | ATP + L-Ribulose → ADP + H+ + L-Ribulose 5-phosphate | cytosol | 2.7.1.16 | k141_34_106 | -
L-ribulose-phosphate 4-epimerase | L-Ribulose 5-phosphate ⇌ D-Xylulose 5-phosphate | cytosol | 5.1.3.4 | k141_105_37 or k141_34_107 | -
L-ascorbate 6-phosphate lactonase | L-ascorbate-6-phosphate + H2O → 3-keto-L-gulonate-6-phosphate + H+ | cytosol | 3.1.1.- | - | -
3-keto-L-gulonate 6-phosphate decarboxylase | 3-keto-L-gulonate-6-phosphate + H+ → CO2 + L-Xylulose 5-phosphate | cytosol | 4.1.1.85 | - | -
L-xylulose 5-phosphate 3-epimerase | L-Xylulose 5-phosphate → L-Ribulose 5-phosphate | cytosol | 5.-.-.-, 5.1.3.22 | - | -
6-phospho-beta-glucosidase | 6-Phospho-beta-D-glucosyl-(1,4)-D-glucose + H2O → D-Glucose 6-phosphate + D-Glucose | cytosol | - | k141_145_40 | -
3,5-cyclic-nucleotide phosphodiesterase | Cyclic diguanosine monophosphate + H2O → 5-Phosphoguanylyl(3->5)guanosine + H+ | cytosol | - | k141_127_53 or k141_152_42 or k141_156_19 or k141_34_73 or k141_63_9 or k141_68_16 | -
Diacetylchitobiose-6-phosphate hydrolase | Diacetylchitobiose-6-phosphate + H2O → N-Acetyl-D-glucosamine 6-phosphate + N-Acetyl-D-glucosamine | cytosol | - | - | -
2,5-diketo-D-gluconate reductase | 2,5-diketo-D-gluconate + H+ + Nicotinamide adenine dinucleotide phosphate - reduced → 2-Dehydro-L-gulonate + Nicotinamide adenine dinucleotide phosphate | cytosol | - | k141_105_58 or k141_145_24 | -
2-Dehydro-L-gulonate reductase to gluconate (NADH) | 2-Dehydro-L-gulonate + H+ + Nicotinamide adenine dinucleotide - reduced → D-Gluconate + Nicotinamide adenine dinucleotide | cytosol | - | k141_93_36 | -
2-Dehydro-L-gulonate reductase to gluconate (NADPH) | 2-Dehydro-L-gulonate + H+ + Nicotinamide adenine dinucleotide phosphate - reduced → D-Gluconate + Nicotinamide adenine dinucleotide phosphate | cytosol | - | k141_93_36 | -
2-dehydro-L-gulonate reductase (NADH) | 2-Dehydro-L-gulonate + H+ + Nicotinamide adenine dinucleotide - reduced → L-Idonate + Nicotinamide adenine dinucleotide | cytosol | - | k141_93_36 | -
L-idonate 5-dehydrogenase | 5-Dehydro-D-gluconate + H+ + Nicotinamide adenine dinucleotide - reduced ⇌ L-Idonate + Nicotinamide adenine dinucleotide | cytosol | 1.1.1.264, 1.1.1.366 | - | -
2-dehydro-L-gulonate reductase (NADPH) | 2-Dehydro-L-gulonate + H+ + Nicotinamide adenine dinucleotide phosphate - reduced → L-Idonate + Nicotinamide adenine dinucleotide phosphate | cytosol | - | k141_93_36 | -
2,5-diketo-D-gluconate reductase (NADH) | 2,5-diketo-D-gluconate + H+ + Nicotinamide adenine dinucleotide - reduced → 5-Dehydro-D-gluconate + Nicotinamide adenine dinucleotide | cytosol | - | k141_93_36 | -
2,5-diketo-D-gluconate reductase (NADPH) | 2,5-diketo-D-gluconate + H+ + Nicotinamide adenine dinucleotide phosphate - reduced → 5-Dehydro-D-gluconate + Nicotinamide adenine dinucleotide phosphate | cytosol | 1.1.1.215 | k141_93_36 | -
Deoxyribokinase | ATP + Deoxyribose → 2-Deoxy-D-ribose 5-phosphate + ADP + H+ | cytosol | 2.7.1.15 | k141_74_38 | -
Phosphopentomutase 2 (deoxyribose) | 2-Deoxy-D-ribose 1-phosphate ⇌ 2-Deoxy-D-ribose 5-phosphate | cytosol | 5.4.2.7 | k141_115_61 | -
D(-)-tartrate dehydratase | D-tartrate → H2O + Oxaloacetate | cytosol | 4.2.1.81 | k141_80_22 | -
2-methylcitrate synthase | H2O + Oxaloacetate + Propanoyl-CoA → 2-Methylcitrate + Coenzyme A + H+ | cytosol | 2.3.3.5 | k141_92_33 | -
D-xylonate dehydratase | D-Xylonate ⇌ 2-dehydro-3-deoxy-D-arabinonate + H2O | cytosol | - | k141_115_18 | -
2-dehydro-3-deoxy-D-arabinonate Aldolase | 2-dehydro-3-deoxy-D-arabinonate ⇌ Glycolaldehyde + Pyruvate | cytosol | - | k141_7_36 | -
Methylisocitrate lyase | Methylisocitrate ⇌ Pyruvate + Succinate | cytosol | 4.1.3.30 | - | -
3-oxoacid CoA-transferase (Succinyl-CoA: 3-methylbutanoate) | 3-Methylbutanoic acid + Succinyl-CoA ⇌ Isovaleryl-CoA + Succinate | cytosol | - | k141_145_79 | -
3-Methylbutanoyl-CoA:(acceptor) 2,3-oxidoreductase | Flavin adenine dinucleotide oxidized + Isovaleryl-CoA ⇌ 3-Methylbut-2-enoyl-CoA + Flavin adenine dinucleotide reduced | cytosol | 1.3.8.4, 1.3.8.7, 1.3.99.10 | k141_54_122 | -
Propanoyl-CoA: succinate CoA-transferase | Propanoyl-CoA + Succinate → Propionate (n-C3:0) + Succinyl-CoA | cytosol | 2.8.3.1 | k141_145_79 | -
Propionate kinase | ADP + Propanoyl phosphate ⇌ ATP + Propionate (n-C3:0) | cytosol | 2.7.2.15 | k141_33_28 | -
D-fructose 1-phosphate phosphatase | D-Fructose 1-phosphate + H2O → D-Fructose + Phosphate | cytosol | - | k141_115_36 or k141_152_29 or k141_92_44 | -
L-fuculose 1-phosphate aldolase | L-Fuculose 1-phosphate ⇌ Dihydroxyacetone phosphate + L-Lactaldehyde | cytosol | 4.1.2.17 | k141_34_107 | -
Alkaline phosphatase | Dihydroxyacetone phosphate + H2O → Dihydroxyacetone + Phosphate | cytosol | 3.1.3.1, 3.1.3.2 | k141_92_44 | -
Dihydroxyacetone phosphotransferase | Dihydroxyacetone + Phosphoenolpyruvate → Dihydroxyacetone phosphate + Pyruvate | cytosol | 2.7.1.121 | k141_63_19 | -
Glycerol-3-phosphate dehydrogenase (NADP) | Glycerol 3-phosphate + Nicotinamide adenine dinucleotide phosphate ⇌ Dihydroxyacetone phosphate + H+ + Nicotinamide adenine dinucleotide phosphate - reduced | cytosol | 1.1.1.94 | k141_33_56 | -
Rhamnulose-1-phosphate aldolase | L-Rhamnulose 1-phosphate ⇌ Dihydroxyacetone phosphate + L-Lactaldehyde | cytosol | 4.1.2.19 | k141_115_24 or k141_115_26 | -
Tagatose-bisphosphate aldolase | D-Tagatose 1,6-biphosphate ⇌ Dihydroxyacetone phosphate + Glyceraldehyde 3-phosphate | cytosol | 4.1.2.40 | k141_91_55 | -
Glyceraldehyde-3-phosphate phosphatase | Glyceraldehyde 3-phosphate + H2O → D-Glyceraldehyde + Phosphate | cytosol | - | k141_22_19 | -
Alcohol dehydrogenase (glycerol) | D-Glyceraldehyde + H+ + Nicotinamide adenine dinucleotide - reduced ⇌ Glycerol + Nicotinamide adenine dinucleotide | cytosol | 1.1.1.21, 1.1.1.72 | k141_105_80 or k141_34_102 or k141_35_18 | -
Glycerol dehydrogenase | Glycerol + Nicotinamide adenine dinucleotide → Dihydroxyacetone + H+ + Nicotinamide adenine dinucleotide - reduced | cytosol | 1.1.1.6 | k141_129_59 | -
Glycerol kinase | ATP + Glycerol → ADP + Glycerol 3-phosphate + H+ | cytosol | 2.7.1.30 | k141_171_32 or k141_86_48 | -
Beta-fructofuranosidase | H2O + Sucrose 6-phosphate → D-Fructose + D-Glucose 6-phosphate | cytosol | 3.2.1.26 | k141_74_37 | -
Fructose-1-phosphate kinase | ATP + D-Fructose 1-phosphate → ADP + D-Fructose 1,6-bisphosphate + H+ | cytosol | 2.7.1.56 | k141_63_16 | -
A-galactosidase (melibiose) | H2O + Melibiose → D-Galactose + D-Glucose | cytosol | 3.2.1.22 | k141_115_22 or k141_34_84 | -
Galactokinase | ATP + D-Galactose ⇌ ADP + Alpha-D-Galactose 1-phosphate + H+ | cytosol | 2.7.1.6 | k141_156_35 | -
Galactitol-1-phosphate dehydrogenase | Galactitol 1-phosphate + Nicotinamide adenine dinucleotide ⇌ H+ + Nicotinamide adenine dinucleotide - reduced + D-Tagatose 6-phosphate | cytosol | 1.1.1.251 | k141_91_142 | -
Phosphofructokinase | ATP + D-Tagatose 6-phosphate → ADP + H+ + D-Tagatose 1,6-biphosphate | cytosol | 2.7.1.11, 2.7.1.144, 2.7.1.56 | k141_153_6 or k141_171_53 or k141_63_16 | -
3-hydroxyadipyl-CoA dehydrogenase (NAD+) | (3S)-3-Hydroxyadipyl-CoA + Nicotinamide adenine dinucleotide ⇌ H+ + Nicotinamide adenine dinucleotide - reduced + 3-Oxoadipyl-CoA | cytosol | 1.1.1.157, 1.1.1.35 | k141_54_123 | -
Hydroxypyruvate reductase (NADH) | H+ + Hydroxypyruvate + Nicotinamide adenine dinucleotide - reduced → (R)-Glycerate + Nicotinamide adenine dinucleotide | cytosol | 1.1.1.26, 1.1.1.29, 1.1.1.81 | k141_115_15 or k141_91_126 or k141_93_36 | -
Hydroxypyruvate reductase (NADPH) | H+ + Hydroxypyruvate + Nicotinamide adenine dinucleotide phosphate - reduced → (R)-Glycerate + Nicotinamide adenine dinucleotide phosphate | cytosol | 1.1.1.79, 1.1.1.81 | k141_115_15 or k141_93_36 | -
Ketoinositol reductase | 2-Inosose + H+ + Nicotinamide adenine dinucleotide phosphate - reduced → Myo-Inositol + Nicotinamide adenine dinucleotide phosphate | cytosol | - | k141_50_13 | -
Myo-Inositol:oxygen oxidoreductase | Myo-Inositol + O2 ⇌ D-Glucuronate + H2O + H+ | cytosol | 1.13.99.1 | - | -
B-galactosidase | H2O + Lactose → D-Galactose + D-Glucose | cytosol | 3.2.1.108, 3.2.1.23 | k141_34_64 or k141_50_9 or k141_92_35 | -
B-galactosidase | H2O + Lactose → D-Galactose + D-Glucose | periplasm | 3.2.1.108, 3.2.1.23 | k141_34_64 | -
Lyxose isomerase | L-Lyxose → L-Xylulose | cytosol | 5.3.1.- | k141_115_25 | -
L-xylulokinase | ATP + L-Xylulose → ADP + H+ + L-Xylulose 5-phosphate | cytosol | 2.7.1.53 | - | -
Malate decarboxylating oxidoreductase (decarboxylating) | D-Malate + Nicotinamide adenine dinucleotide → CO2 + Nicotinamide adenine dinucleotide - reduced + Pyruvate | cytosol | 1.1.1.83 | k141_115_19 | -
2-O-alpha-mannosyl-6-phosphate-D-glycerate hydrolase | H2O + 2(alpha-D-Mannosyl-6-phosphate)-D-glycerate → (R)-Glycerate + D-Mannose 6-phosphate | cytosol | 3.2.1.170 | - | -
Mannose 6-phosphate phosphatase | H2O + D-Mannose 6-phosphate → D-Mannose + Phosphate | cytosol | - | k141_152_29 or k141_22_19 | -
Hexokinase (D-mannose:ATP) | ATP + D-Mannose → ADP + H+ + D-Mannose 6-phosphate | cytosol | 2.7.1.1, 2.7.1.7 | k141_160_21 or k141_96_18 | -
Phosphomannomutase | D-Mannose 1-phosphate ⇌ D-Mannose 6-phosphate | cytosol | 5.4.2.8 | k141_109_4 or k141_145_102 or k141_145_53 or k141_91_101 or k141_91_84 | -
Methylmalonyl-CoA decarboxylase | H+ + (S)-Methylmalonyl-CoA → CO2 + Propanoyl-CoA | cytosol | 4.1.1.41, 4.1.1.9 | k141_173_80 | -
Phosphate acetyltransferase | Phosphate + Propanoyl-CoA → Coenzyme A + Propanoyl phosphate | cytosol | 2.3.1.222, 2.3.1.8 | k141_114_20 or k141_152_34 | -
2-Oxobutanoate formate lyase | 2-Oxobutanoate + Coenzyme A → Formate + Propanoyl-CoA | cytosol | 2.3.1.54 | k141_96_31 or k141_96_32 or k141_96_84 or (k141_96_31 and k141_96_32) | -
Phenylacetate-CoA ligase | ATP + Coenzyme A + Phenylacetic acid → AMP + Phenylacetyl-CoA + Diphosphate | cytosol | 6.2.1.30 | - | -
Phosphoglycolate phosphatase | 2-Phosphoglycolate + H2O → Glycolate + Phosphate | cytosol | 3.1.3.18 | k141_127_39 or k141_22_19 or k141_33_63 or k141_34_54 or k141_7_50 or k141_92_44 | -
Propane-1,2-diol:NADP+ 1-oxidoreductase | H+ + D-Lactaldehyde + Nicotinamide adenine dinucleotide phosphate - reduced → (R)-Propane-1,2-diol + Nicotinamide adenine dinucleotide phosphate | cytosol | 1.1.1 | k141_105_45 or k141_105_58 | -
Phosphopentomutase | Alpha-D-Ribose 1-phosphate ⇌ Alpha-D-Ribose 5-phosphate | cytosol | 5.4.2.2, 5.4.2.7 | k141_109_4 or k141_115_61 or k141_145_53 or k141_91_101 or k141_91_84 | -
Ribose 5-phosphate phosphatase | H2O + Alpha-D-Ribose 5-phosphate → Phosphate + D-Ribose | cytosol | - | k141_115_36 or k141_152_29 or k141_92_44 | -
Ribokinase | ATP + D-Ribose → ADP + H+ + Alpha-D-Ribose 5-phosphate | cytosol | 2.7.1.15 | k141_74_38 or k141_91_145 | -
L-rhamnose isomerase | L-Rhamnose ⇌ L-Rhamnulose | cytosol | 5.3.1.14 | k141_115_25 | -
Rhamnulokinase | ATP + L-Rhamnulose → ADP + H+ + L-Rhamnulose 1-phosphate | cytosol | 2.7.1.5 | k141_115_26 | -
Ribulose-5-Phosphate Phosphatase | H2O + D-Ribulose 5-phosphate → Phosphate + D-Ribulose | cytosol | - | k141_115_36 | -
Sucrose hydrolyzing enzyme | H2O + Sucrose → D-Fructose + D-Glucose | cytosol | 2.4.1.10, 2.4.1.4, 2.4.1.9, 3.2.1.10, 3.2.1.20, 3.2.1.26, 3.2.1.48 | k141_54_146 or k141_74_37 | -
L(+)-tartrate dehydratase | L-tartrate → H2O + Oxaloacetate | cytosol | 4.2.1.32 | k141_34_29 and k141_34_30 | -
Trehalose-6-phosphate hydrolase | H2O + Alpha,alpha'-Trehalose 6-phosphate → D-Glucose 6-phosphate + D-Glucose | cytosol | 3.2.1.122, 3.2.1.93 | k141_54_146 | -
Trehalose-phosphatase | H2O + Alpha,alpha'-Trehalose 6-phosphate → Phosphate + Trehalose | cytosol | 3.1.3.12 | k141_33_28 | -
Maltose trehalose isomerase | Trehalose ⇌ Maltose | cytosol | 5.4.99.16 | k141_54_146 or k141_91_25 or k141_93_68 | -
Amylomaltase (maltotriose) | Maltose + Maltotriose → D-Glucose + Maltotetraose | cytosol | 2.4.1.25 | k141_71_28 | -
Amylomaltase (maltotetraose) | Maltose + Maltotetraose → D-Glucose + Maltopentaose | cytosol | 2.4.1.25 | k141_71_28 | -
Amylomaltase (maltopentaose) | Maltose + Maltopentaose → D-Glucose + Maltohexaose | cytosol | 2.4.1.25 | k141_71_28 | -
Amylomaltase (maltohexaose) | Maltose + Maltohexaose → D-Glucose + Maltoheptaose | cytosol | 2.4.1.25 | k141_71_28 | -
Maltodextrin glucosidase (maltoheptaose) | H2O + Maltoheptaose → D-Glucose + Maltohexaose | cytosol | 3.2.1.20 | k141_115_22 or k141_160_45 or k141_54_146 | -
Maltodextrin glucosidase (maltohexaose) | H2O + Maltohexaose → D-Glucose + Maltopentaose | cytosol | 3.2.1.20 | k141_115_22 or k141_160_45 or k141_54_146 | -
Maltodextrin glucosidase (maltopentaose) | H2O + Maltopentaose → D-Glucose + Maltotetraose | cytosol | 3.2.1.20, 3.2.1.74 | k141_115_22 or k141_160_45 or k141_54_146 | -
Maltodextrin glucosidase (maltotetraose) | H2O + Maltotetraose → D-Glucose + Maltotriose | cytosol | - | k141_115_22 or k141_160_45 or k141_54_146 | -
Maltodextrin glucosidase (maltotriose) | H2O + Maltotriose → D-Glucose + Maltose | cytosol | 3.2.1.20 | k141_115_22 or k141_160_45 or k141_54_146 | -
Maltodextrin phosphorylase (maltopentaose) | Maltopentaose + Phosphate ⇌ D-Glucose 1-phosphate + Maltotetraose | cytosol | 2.4.1.1 | k141_171_37 | -
Maltodextrin phosphorylase (maltohexaose) | Maltohexaose + Phosphate ⇌ D-Glucose 1-phosphate + Maltopentaose | cytosol | 2.4.1.1 | k141_171_37 | -
Maltodextrin phosphorylase (maltoheptaose) | Maltoheptaose + Phosphate ⇌ D-Glucose 1-phosphate + Maltohexaose | cytosol | 2.4.1.1 | k141_171_37 | -
UDPglucose 4-epimerase | UDPglucose ⇌ UDPgalactose | cytosol | 5.1.3.2 | k141_109_30 or k141_109_31 or k141_173_59 or k141_86_101 or k141_86_84 | -
Acyl-CoA dehydrogenase (pentanoyl-CoA) | Flavin adenine dinucleotide oxidized + Pentanoyl-CoA ⇌ Flavin adenine dinucleotide reduced + Pent-2-enoyl-CoA | cytosol | - | k141_54_122 | -
Xylose isomerase | D-Xylose ⇌ D-Xylulose | cytosol | 5.3.1.5 | - | -
Xylulokinase | ATP + D-Xylulose → ADP + H+ + D-Xylulose 5-phosphate | cytosol | 2.7.1.17 | k141_171_32 or k141_34_106 | -